One subsystem of Pseudomonas putida KT2440 (brsynth/rptools), a genome-scale metabolic model of Pseudomonas putida KT2440: 8 reactions and 9 genes.

1. R27A5E88F, EC 5.1.1.3
   D-glutamate <-> L-glutamate  (cytoplasm)
   Genes: MURI_PSEPK

2. R802C2BCE, EC 2.5.1.7
   UDP-N-acetyl-alpha-D-glucosamine + phosphoenolpyruvate -> UDP-N-acetyl-3-O-(1-carboxyvinyl)-alpha-D-glucosamine + phosphate  (cytoplasm)
   Genes: MURA_PSEPK

3. R30601BA8, EC 1.3.1.98
   H(+) + UDP-N-acetyl-3-O-(1-carboxyvinyl)-alpha-D-glucosamine + NADPH -> NADP(+) + UDP-N-acetyl-alpha-D-muramate  (cytoplasm)
   Genes: MURB_PSEPK

4. R9E6DCA3A, EC 6.3.2.8
   ATP + L-alanine + UDP-N-acetyl-alpha-D-muramate -> H(+) + UDP-N-acetyl-alpha-D-muramoyl-L-alanine + ADP + phosphate  (cytoplasm)
   Genes: MURC_PSEPK

5. RF4DBBC5B, EC 6.3.2.9
   UDP-N-acetyl-alpha-D-muramoyl-L-alanine + ATP + D-glutamate -> H(+) + ADP + phosphate + UDP-N-acetyl-alpha-D-muramoyl-L-alanyl-D-glutamate  (cytoplasm)
   Genes: MURD_PSEPK

6. RBEF6EB74, EC 6.3.2.4
   2 D-alanine + ATP <-> H(+) + D-alanyl-D-alanine + ADP + phosphate  (cytoplasm)
   Genes: DDLA_PSEPK or DDLB_PSEPK

7. RE5CA148A, EC 2.7.8.13
   UDP-N-acetyl-alpha-D-muramoyl-L-alanyl-gamma-D-glutamyl-meso-2,6-diaminopimeloyl-D-alanyl-D-alanine + all-trans-undecaprenyl phosphate -> N-acetylmuramoyl-L-alanyl-D-glutamyl-meso-2,6-diaminopimelyl-D-alanyl-D-alanine-diphosphoundecaprenol + UMP  (cytoplasm)
   Genes: MRAY_PSEPK

8. R6A6C62B1, EC 2.4.1.227
   N-acetylmuramoyl-L-alanyl-D-glutamyl-meso-2,6-diaminopimelyl-D-alanyl-D-alanine-diphosphoundecaprenol + UDP-N-acetyl-alpha-D-glucosamine -> H(+) + UDP + N-acetylmuramoyl-L-alanyl-D-glutamyl-meso-2,6-diaminopimelyl-D-alanyl-D-alanine-diphosphoundecaprenyl-N-acetylglucosamine  (cytoplasm)
   Genes: MURG_PSEPK

Subsystem: seed:Peptidoglycan Biosynthesis 2